One subsystem of agita_genomic (mishakula-group/Dechloromonas_agitata_GSM), a genome-scale metabolic model of an organism or community that the file does not name: 21 reactions and 5 genes.

- Isopentenyldiphosphate-c0 <-> DMAPP-c0 in the cytosol. Isopentenyl-diphosphate delta3-delta2-isomerase (EC 5.3.3.2), no gene assigned.
- Isopentenyl phosphate <-> DMAP in the cytosol. Isopentenyl phosphate isomerase (EC 5.3.3.2), no gene assigned.
- 2 Acetyl-CoA-c0 <-> CoA-c0 + Acetoacetyl-CoA-c0 in the cytosol. Acetyl-CoA:acetyl-CoA C-acetyltransferase (EC 2.3.1.9, 2.3.1.16), encoded by NZ_KI912532_1_2087574_2088746 or NZ_KI912532_1_2268105_2269373 or NZ_KI912532_1_2276265_2277458 or NZ_KI912532_1_265185_263995 or NZ_KI912532_1_784448_785629.
- CoA-c0 + 3-Oxoadipyl-CoA-c0 -> Acetyl-CoA-c0 + Succinyl-CoA-c0 in the cytosol. Succinyl-CoA:acetyl-CoA C-acyltransferase (EC 2.3.1.16), encoded by NZ_KI912532_1_2268105_2269373.
- Acetyl-CoA-c0 + Propionyl-CoA-c0 <-> CoA-c0 + 2-Methylacetoacetyl-CoA-c0 in the cytosol. acetyl-CoA:propanoyl-CoA 2-C-acetyltransferase (EC 2.3.1.16), encoded by NZ_KI912532_1_2268105_2269373.
- Acetyl-CoA-c0 + Butyryl-CoA-c0 <-> CoA-c0 + 3-Oxohexanoyl-CoA-c0 in the cytosol. butanoyl-CoA:acetyl-CoA C-butanoyltransferase (EC 2.3.1.16), encoded by NZ_KI912532_1_2268105_2269373.
- Acetyl-CoA-c0 + Octanoyl-CoA-c0 <-> CoA-c0 + 3-Oxodecanoyl-CoA-c0 in the cytosol. Octanoyl-CoA:acetyl-CoA C-acyltransferase (EC 2.3.1.16), encoded by NZ_KI912532_1_2268105_2269373.
- Acetyl-CoA-c0 + Myristoyl-CoA-c0 <-> CoA-c0 + 3-Oxopalmitoyl-CoA-c0 in the cytosol. myristoyl-CoA:acetylCoA C-myristoyltransferase (EC 2.3.1.16), encoded by NZ_KI912532_1_2268105_2269373.
- Acetyl-CoA-c0 + Decanoyl-CoA-c0 <-> CoA-c0 + 3-Oxododecanoyl-CoA-c0 in the cytosol. Decanoyl-CoA:acetyl-CoA C-acyltransferase (EC 2.3.1.16), encoded by NZ_KI912532_1_2268105_2269373.
- Acetyl-CoA-c0 + Hexanoyl-CoA <-> CoA-c0 + 3-Oxooctanoyl-CoA-c0 in the cytosol. Hexanoyl-CoA:acetyl-CoA C-acyltransferase (EC 2.3.1.16), encoded by NZ_KI912532_1_2268105_2269373.
- CoA-c0 + Benzoyl acetyl-CoA <-> H+-c0 + Acetyl-CoA-c0 + Benzoyl-CoA-c0 in the cytosol. rxn03796 (EC 2.3.1.16), encoded by NZ_KI912532_1_2268105_2269373.
- Acetyl-CoA-c0 + Acyl-CoA-c0 <-> CoA-c0 + 3-Oxoacyl-CoA-c0 in the cytosol. Acyl-CoA:acetyl-CoA C-acyltransferase (EC 2.3.1.16), encoded by NZ_KI912532_1_2268105_2269373.
- Acetyl-CoA-c0 + Lauroyl-CoA-c0 <-> CoA-c0 + 3-Oxotetradecanoyl-CoA-c0 in the cytosol. Lauroyl-CoA:acetyl-CoA C-acyltransferase (EC 2.3.1.16), encoded by NZ_KI912532_1_2268105_2269373.
- Acetyl-CoA-c0 + OPC6-CoA <-> CoA-c0 + 3-Oxo-OPC8-CoA in the cytosol. rxn07681 (EC 2.3.1.16), encoded by NZ_KI912532_1_2268105_2269373.
- Acetyl-CoA-c0 + OPC4-CoA <-> CoA-c0 + 3-Oxo-OPC6-CoA in the cytosol. rxn07685 (EC 2.3.1.16), encoded by NZ_KI912532_1_2268105_2269373.
- Acetyl-CoA-c0 + (+)-7-Isojasmonic acid CoA <-> CoA-c0 + 3-Oxo-OPC4-CoA in the cytosol. rxn07689 (EC 2.3.1.16), encoded by NZ_KI912532_1_2268105_2269373.
- Acetyl-CoA-c0 + (4Z,7Z,10Z,13Z,16Z,19Z)-Docosahexaenoyl-CoA <-> CoA-c0 + (6Z,9Z,12Z,15Z,18Z,21Z)-3-Oxotetracosahexa-6,9,12,15,18,21-enoyl-CoA in the cytosol. rxn07727 (EC 2.3.1.16), encoded by NZ_KI912532_1_2268105_2269373.
- Acetyl-CoA-c0 + (4Z,7Z,10Z,13Z,16Z)-Docosapentaenoyl-CoA <-> CoA-c0 + (6Z,9Z,12Z,15Z,18Z)-3-Oxotetracosapenta-6,9,12,15,18-enoyl-CoA in the cytosol. rxn07743 (EC 2.3.1.16), encoded by NZ_KI912532_1_2268105_2269373.
- CoA-c0 + 7-Methyl-3-oxo-6-octenoyl-CoA <-> Acetyl-CoA-c0 + 5-Methylhex-4-enoyl-CoA in the cytosol. 7-methyl-3-oxo-6-octenoyl-CoA:acetyl-CoA C-acyltransferase (EC 2.3.1.16), encoded by NZ_KI912532_1_2268105_2269373.
- CoA-c0 + 5-Methyl-3-oxo-4-hexenoyl-CoA <-> H+-c0 + Acetyl-CoA-c0 + Dimethylacryloyl-CoA-c0 in the cytosol. 3-methylcrotonyl-CoA:acetyl-CoA C-acyltransferase (EC 2.3.1.16), encoded by NZ_KI912532_1_2268105_2269373.
- CoA-c0 + 3-Oxostearoyl-CoA-c0 -> H+-c0 + Acetyl-CoA-c0 + Palmitoyl-CoA-c0 in the cytosol. 3-ketoacyl-CoA thiolase (EC 2.3.1.16), encoded by NZ_KI912532_1_2268105_2269373.

Genes: NZ_KI912532_1_2087574_2088746, NZ_KI912532_1_2268105_2269373, NZ_KI912532_1_2276265_2277458, NZ_KI912532_1_265185_263995, NZ_KI912532_1_784448_785629

Subsystem: mevalonate pathway III (archaea)